D-Glutamine and D-glutamate metabolism in Clostridium phytofermentans (strain ATCC 700394 / DSM 18823 / ISDg)
Subsystem of Path2Models BMID000000141295, a genome-scale metabolic model of Clostridium phytofermentans (strain ATCC 700394 / DSM 18823 / ISDg). It holds 6 reactions and 15 genes.
The model assigns no subsystems; reactions are grouped by the KEGG pathway of their KEGG reaction, so a group may be only a fragment of its pathway. Arrows are two-way because the pipeline did not curate directions.

reaction | equation | compartment | EC | gene rule | PMID
MNXR5205_i: UDP-N-acetylmuramoyl-L-alanine:D-glutamate ligase(ADP-forming) | H(+) + ADP + phosphate + UDP-N-acetylmuramoyl-L-alanyl-D-glutamate(4-) ⇌ UDP-N-acetylmuramoyl-L-alaninate(3-) + ATP + D-glutamate | intracellular | 6.3.2.9 | Cphy_2475 or MetaCyc_GHCL_2515_MONOMER | -
MNXR31606_i: glutamate racemase | L-glutamate ⇌ D-glutamate | intracellular | 5.1.1.3 | Cphy_3790 or MetaCyc_GHCL_3862_MONOMER | -
MNXR55986_i: UDP-N-acetylmuramate:L-alanine ligase (ADP-forming) | H(+) + UDP-N-acetylmuramoyl-L-alaninate(3-) + ADP + phosphate ⇌ ATP + L-alanine zwitterion + UDP-N-acetyl-alpha-D-muramate | intracellular | 6.3.2.8 | Cphy_0107 or MetaCyc_GHCL_125_MONOMER | -
MNXR32746_i: L-Glutamine amidohydrolase | H2O + L-glutamine zwitterion ⇌ NH4(+) + L-glutamate | intracellular | 1.4.1.13, 1.4.7.1, 3.5.1.2, 3.5.1.38, 4.3.3.6, 6.3.5.4, 6.3.5.5 | Cphy_0628 or Cphy_3374 or MetaCyc_GHCL_583_MONOMER or MetaCyc_GHCL_2989_MONOMER | -
MNXR33333_i: L-Glutamate:NADP+ oxidoreductase (deaminating) | H2O + NADP(+) + L-glutamate ⇌ H(+) + NH4(+) + 2-oxoglutarate + NADPH | intracellular | 1.4.1.13, 1.4.1.2, 1.4.1.3, 1.4.1.4 | Cphy_0826 or Cphy_2934 or Cphy_3412 or Cphy_3530 or MetaCyc_GHCL_871_MONOMER | -
MNXR32818_i: L-glutamate:NAD+ oxidoreductase (deaminating) | H2O + NAD(+) + L-glutamate ⇌ H(+) + NADH(2-) + NH4(+) + 2-oxoglutarate | intracellular | 1.4.1.2, 1.4.1.3, 1.4.1.4 | Cphy_0826 or Cphy_2934 or Cphy_3412 or Cphy_3530 | -